Transport, extracellular in an organism or community that the file does not name
Subsystem of nanno_CCMP537_no_underscores (svooss/iSO1949_N_oceanica-GEM), a genome-scale metabolic model of an organism or community that the file does not name. It holds 41 reactions and 21 genes.

1. nucleobase transport, fluorouracil (extracellular) (5FLURAt)
   5-Fluorouracil [extracellular] <-> 5-Fluorouracil [cytoplasm]
   Genes: evm.model.NODE_2819_length_78318_cov_27.980183.3

2. nucleobase transport, 6-mercaptopurine (extracellular) (6MPURt)
   6-Mercaptopurine [extracellular] <-> 6-Mercaptopurine [cytoplasm]
   Genes: evm.model.NODE_2819_length_78318_cov_27.980183.3

3. acetate transport in via proton symport (ACt)
   Acetate [extracellular] <-> Acetate [cytoplasm]

4. adenine transport via diffusion (ADEt)
   Adenine [extracellular] <-> Adenine [cytoplasm]

5. acetamide transport, extracellular (ADtr)
   acetamide [extracellular] <-> acetamide [cytoplasm]

6. allantoin transport via diffusion (ALLTNt)
   Allantoin [extracellular] <-> Allantoin [cytoplasm]

7. allantoate transport via diffusion (ALLTTt)
   Allantoate [extracellular] <-> Allantoate [cytoplasm]

8. arginine transport, extracellular (ARGsabineLt)
   L-Arginine [extracellular] <-> L-Arginine [cytoplasm]

9. citalopram transport (extracellular) (CITALt)
   Citalopram [extracellular] <-> Citalopram [cytoplasm]

10. CO2 transport, extracellular (CO2t)
   CO2 [extracellular] <-> CO2 [cytoplasm]

11. D-lactate transport out via proton symport (DsabineLACti)
   H+ [cytoplasm] + D-Lactate [cytoplasm] -> H+ [extracellular] + D-Lactate [extracellular]

12. ethanol transport output via diffusion (ETOHti)
   Ethanol [cytoplasm] -> Ethanol [extracellular]

13. ferrous iron uptake (GTP-dependent), plasma membrane (FE2GTPabc)
   Fe2+ [extracellular] + GTP [cytoplasm] + H2O [cytoplasm] -> Fe2+ [cytoplasm] + GDP [cytoplasm] + H+ [cytoplasm] + Phosphate [cytoplasm]
   Genes: evm.model.NODE_236_length_40356_cov_34.307713.8 or NSV4U000413.m.14712

14. ferric iron uptake, plasma membrane (FE3t)
   Fe3+ [extracellular] -> Fe3+ [cytoplasm]
   Genes: NSV4U001168.m.16141

15. L-glutamine transport via diffusion (GLNt)
   L-Glutamine [extracellular] <-> L-Glutamine [cytoplasm]

16. glycolate transport via diffusion (GLYCLTt)
   Glycolate [extracellular] <-> Glycolate [cytoplasm]

17. guanine transport via diffusion (GUAt)
   Guanine [extracellular] <-> Guanine [cytoplasm]

18. H2O transport, extracellular (H2Ot)
   H2O [extracellular] <-> H2O [cytoplasm]
   Genes: evm.model.NODE_12931_length_99673_cov_24.628796.8 or evm.model.NODE_18634_length_4640_cov_35.246338.1

19. hydrogen transport (H2ti)
   H2 [cytoplasm] <-> H2 [extracellular]

20. H+-ATPase (HATPase)
   ATP [cytoplasm] + H2O [cytoplasm] -> ADP [cytoplasm] + H+ [extracellular] + Phosphate [cytoplasm]
   Genes: NSV4U000361.m.14577 or evm.model.NODE_3781_length_51046_cov_29.463131.10

21. hco3 transport (HCO3sabinehsabineti)
   H+ [extracellular] + Bicarbonate [extracellular] -> H+ [cytoplasm] + Bicarbonate [cytoplasm]

22. Amino acid transporter (his-L), extracellular (HISt)
   H+ [extracellular] + L-Histidine [extracellular] <-> H+ [cytoplasm] + L-Histidine [cytoplasm]
   Genes: evm.model.NODE_234_length_29190_cov_25.080542.10 or evm.model.NODE_4860_length_33993_cov_30.955933.5

23. hypoxanthine transport via diffusion (HXANt)
   Hypoxanthine [extracellular] <-> Hypoxanthine [cytoplasm]

24. L-leucine transport via diffusion (LEUt)
   L-Leucine [extracellular] <-> L-Leucine [cytoplasm]

25. lidocaine transport (extracellular) (LIDOt)
   Lidocaine [extracellular] <-> Lidocaine [cytoplasm]

26. monoethylglycinexylidide transport (extracellular) (MEGLYXYLt)
   Monoethylglycinexylidide [extracellular] <-> Monoethylglycinexylidide [cytoplasm]

27. Divalent cation (Mg2+) transport system, extracellular (MG2t)
   Magnesium [extracellular] <-> Magnesium [cytoplasm]
   Genes: NSV4U005095.m.22462 or NSV4U005095.m.22465 or NSV4U000759.m.15404

28. ammonia transport, extracellular (NH4t)
   H+ [extracellular] + Ammonium [extracellular] <-> H+ [cytoplasm] + Ammonium [cytoplasm]

29. nitrite transport, extracellular (NO2t)
   Nitrite [extracellular] <-> Nitrite [cytoplasm]
   Genes: NSV4U001943.m.17550

30. nitrate transport, extracellular (NO3t)
   Nitrate [extracellular] <-> Nitrate [cytoplasm]
   Genes: NSV4U001943.m.17550

31. O2 transport in via diffusion (O2t)
   O2 [extracellular] <-> O2 [cytoplasm]

32. ornithine transport via diffusion (ORNt)
   L-Ornithine [extracellular] <-> L-Ornithine [cytoplasm]

33. phosphate transport, extracellular (PIt)
   H+ [extracellular] + Phosphate [extracellular] <-> H+ [cytoplasm] + Phosphate [cytoplasm]
   Genes: evm.model.NODE_4332_length_12027_cov_33.387047.2 or NSV4U002269.m.18094 or evm.model.NODE_2550_length_17331_cov_34.594772.2 or NSV4U007079.m.25161 or NSV4U007684.m.25932

34. D-ribose transport via diffusion (RIBt)
   D-Ribose [extracellular] <-> D-Ribose [cytoplasm]

35. Selenite transport via diffusion, cytosol (SELTt)
   Selenite [extracellular] <-> Selenite [cytoplasm]

36. sulfate transport, extracellular (SO4t)
   H+ [extracellular] + Sulfate [extracellular] <-> H+ [cytoplasm] + Sulfate [cytoplasm]
   Genes: NSV4U001025.m.15831

37. succinate transport via diffusion (SUCCt)
   Succinate [extracellular] <-> Succinate [cytoplasm]

38. nucleobase transport, tegafur (extracellular) (TEGAt)
   Tegafur [extracellular] <-> Tegafur [cytoplasm]
   Genes: evm.model.NODE_2819_length_78318_cov_27.980183.3

39. nucleobase transport, thioguanine (extracellular) (TGUAt)
   Thioguanine [extracellular] <-> Thioguanine [cytoplasm]
   Genes: evm.model.NODE_2819_length_78318_cov_27.980183.3

40. Thiosulfate transport, extracellular (TSULt)
   Thiosulfate [extracellular] <-> Thiosulfate [cytoplasm]

41. Urea active transporter, extracellular (UREAt)
   Sodium [extracellular] + Urea [extracellular] <-> Sodium [cytoplasm] + Urea [cytoplasm]
   Genes: evm.model.NODE_955_length_13335_cov_50.006374.2

Genes: evm.model.NODE_2819_length_78318_cov_27.980183.3, evm.model.NODE_236_length_40356_cov_34.307713.8, NSV4U000413.m.14712, NSV4U001168.m.16141, evm.model.NODE_12931_length_99673_cov_24.628796.8, evm.model.NODE_18634_length_4640_cov_35.246338.1, NSV4U000361.m.14577, evm.model.NODE_3781_length_51046_cov_29.463131.10, evm.model.NODE_234_length_29190_cov_25.080542.10, evm.model.NODE_4860_length_33993_cov_30.955933.5, NSV4U005095.m.22462, NSV4U005095.m.22465, NSV4U000759.m.15404, NSV4U001943.m.17550, evm.model.NODE_4332_length_12027_cov_33.387047.2, NSV4U002269.m.18094, evm.model.NODE_2550_length_17331_cov_34.594772.2, NSV4U007079.m.25161, NSV4U007684.m.25932, NSV4U001025.m.15831, evm.model.NODE_955_length_13335_cov_50.006374.2